seed:Pyruvate Alanine Serine Interconversions in Pseudomonas putida KT2440
Subsystem of Pseudomonas putida KT2440 merged with RP_model_1_4 (brsynth/rptools), a genome-scale metabolic model of Pseudomonas putida KT2440. It holds 3 reactions and 6 genes.

1. R20F27F8B, EC 5.1.1.1
   D-alanine <=> L-alanine  (cytoplasm)
   Genes: Q88CB2_PSEPK

2. R8B7D9DD0_1, EC 4.3.1.15, 4.3.1.17, 4.3.1.19
   NH4(+) + pyruvate <=> L-serine  (cytoplasm)
   Genes: Q88I57_PSEPK or Q88P66_PSEPK or Q88R37_PSEPK

3. R8B7D9DD0_2, EC 4.3.1.15, 4.3.1.17, 4.3.1.19
   NH4(+) + pyruvate <=> L-serine  (cytoplasm)
   Genes: Q88CN1_PSEPK or Q88HB4_PSEPK

Genes: Q88CB2_PSEPK, Q88I57_PSEPK, Q88P66_PSEPK, Q88R37_PSEPK, Q88CN1_PSEPK, Q88HB4_PSEPK